Reactions with no subsystem in Rhodococcus sp. (strain RHA1) (part 9 of 12)
Subsystem of Path2Models BMID000000140362, a genome-scale metabolic model of Rhodococcus sp. (strain RHA1). It holds 1187 reactions and 1721 genes.

701. RXN-14050
   1-pyrroline-3-hydroxy-5-carboxylate + NADP(+) + 2 H2O <-> NADPH + H(+) + 4-hydroxy-L-glutamate: C5H8NO5  (intracellular)
   Genes: MetaCyc_GJJ1_348_MONOMER or MetaCyc_GJJ1_5948_MONOMER

702. RXN-14023
   glycolaldehyde + H(+) + NADPH <-> ethylene glycol + NADP(+)  (intracellular)
   Genes: MetaCyc_GJJ1_9064_MONOMER or MetaCyc_GJJ1_8731_MONOMER or MetaCyc_GJJ1_7298_MONOMER or MetaCyc_GJJ1_308_MONOMER or MetaCyc_GJJ1_1790_MONOMER or MetaCyc_GJJ1_2496_MONOMER or MetaCyc_GJJ1_2608_MONOMER or MetaCyc_GJJ1_2645_MONOMER or MetaCyc_GJJ1_2658_MONOMER or MetaCyc_GJJ1_2829_MONOMER or MetaCyc_GJJ1_2862_MONOMER or MetaCyc_GJJ1_2890_MONOMER or MetaCyc_GJJ1_2896_MONOMER or MetaCyc_GJJ1_3281_MONOMER or MetaCyc_GJJ1_3355_MONOMER or MetaCyc_GJJ1_3357_MONOMER or MetaCyc_GJJ1_4660_MONOMER or MetaCyc_GJJ1_5330_MONOMER or MetaCyc_GJJ1_5596_MONOMER or MetaCyc_GJJ1_7112_MONOMER

703. N,N-dimethylaniline,NADPH:oxygen oxidoreductase(N-oxide-forming), EC 1.14.13.8
   H2O + N,N-dimethylaniline N-oxide + NADP(+) <-> H(+) + dioxygen + N,N-dimethylaniline + NADPH  (intracellular)
   Genes: MetaCyc_GJJ1_823_MONOMER or MetaCyc_GJJ1_740_MONOMER or MetaCyc_GJJ1_5693_MONOMER

704. superoxide:superoxide oxidoreductase, EC 1.15.1.1
   2 H(+) + 2 superoxide <-> hydrogen peroxide + dioxygen  (intracellular)
   Genes: MetaCyc_GJJ1_2171_MONOMER or MetaCyc_GJJ1_4006_MONOMER

705. sarcosine:oxygen oxidoreductase (deaminating), EC 1.4.3.19
   H2O + sarcosine + dioxygen <-> hydrogen peroxide + methylammonium + glyoxylate  (intracellular)
   Genes: MetaCyc_GJJ1_338_MONOMER or MetaCyc_GJJ1_1820_MONOMER or MetaCyc_GJJ1_2819_MONOMER

706. MNXR62931_i, EC 1.4.3.19
   H(+) + 2-iminoacetate + H2O <-> NH4(+) + glyoxylate  (intracellular)

707. MNXR3074_i, EC 4.1.3.1
   D-threo-isocitrate(3-) <-> succinate(2-) + glyoxylate  (intracellular)
   Genes: MetaCyc_GJJ1_2120_MONOMER

708. MNXR64155_i, EC 2.8.3.5
   acetoacetate + succinyl-CoA <-> succinate(2-) + acetoacetyl-CoA  (intracellular)
   Genes: MetaCyc_GJJ1_1333_MONOMER or MetaCyc_GJJ1_3777_MONOMER or MetaCyc_GJJ1_3890_MONOMER or MetaCyc_GJJ1_3891_MONOMER

709. MNXR61630_i, EC 2.8.3.5
   3-oxo monocarboxylic acid + succinyl-CoA <-> 3-oxo-fatty acyl-CoA(4-) + succinate(2-)  (intracellular)
   Genes: MetaCyc_GJJ1_1333_MONOMER or MetaCyc_GJJ1_3777_MONOMER or MetaCyc_GJJ1_3890_MONOMER or MetaCyc_GJJ1_3891_MONOMER

710. MNXR62144_i, EC 2.8.3.6
   succinate(2-) + 4-methyl-3-oxoadipyl-CoA <-> 4-methyl-3-oxoadipate + succinyl-CoA  (intracellular)
   Genes: MetaCyc_GJJ1_1332_MONOMER or MetaCyc_GJJ1_3778_MONOMER

711. MNXR61631_i, EC 2.8.3.6
   3-oxoadipate + succinyl-CoA <-> 3-oxoadipyl-CoA(5-) + succinate(2-)  (intracellular)
   Genes: MetaCyc_GJJ1_1332_MONOMER or MetaCyc_GJJ1_3778_MONOMER

712. MNXR62056_i, EC 2.8.3.2
   succinate(2-) + oxalyl-CoA(5-) <-> oxalate(2-) + succinyl-CoA  (intracellular)

713. MNXR61980_i, EC 2.3.1.46
   CoA + O-succinyl-L-homoserinate(1-) <-> L-homoserine zwitterion + succinyl-CoA  (intracellular)

714. MNXR61625_i
   CoA + 2-oxoglutarate + NAD(+) <-> NADH(2-) + CO(2) + succinyl-CoA  (intracellular)

715. MNXR63862_i, EC 4.1.1.41
   H(+) + (R)-methylmalonyl-CoA <-> CO(2) + propanoyl-CoA  (intracellular)
   Genes: MetaCyc_GJJ1_3739_MONOMER or MetaCyc_GJJ1_6279_MONOMER or MetaCyc_GJJ1_6289_MONOMER

716. MNXR61498_i, EC 2.3.1.154
   CoA + 3-oxopristanoyl-CoA(4-) <-> 4,8,12-trimethyltridecanoyl-CoA(4-) + propanoyl-CoA  (intracellular)
   Genes: MetaCyc_GJJ1_2652_MONOMER

717. MNXR62080_i, EC 6.4.1.3
   H(+) + ADP + phosphate + (S)-methylmalonyl-CoA <-> ATP + bicarbonate + propanoyl-CoA  (intracellular)
   Genes: MetaCyc_GJJ1_3739_MONOMER or MetaCyc_GJJ1_6279_MONOMER or MetaCyc_GJJ1_6289_MONOMER or MetaCyc_GJJ1_8198_MONOMER or MetaCyc_GJJ1_1201_MONOMER or MetaCyc_GJJ1_3741_MONOMER or MetaCyc_GJJ1_4063_MONOMER or MetaCyc_GJJ1_6567_MONOMER

718. MNXR62030_i, EC 6.4.1.4
   H(+) + ADP + phosphate + 3-methylglutaconyl-CoA <-> ATP + bicarbonate + 3-methylcrotonyl-CoA  (intracellular)
   Genes: MetaCyc_GJJ1_1928_MONOMER or MetaCyc_GJJ1_1929_MONOMER

719. MNXR61852_i, EC 6.4.1.2
   H(+) + ADP + phosphate + malonyl-CoA <-> acetyl-CoA(4-) + ATP + bicarbonate  (intracellular)
   Genes: MetaCyc_GJJ1_3739_MONOMER or MetaCyc_GJJ1_6279_MONOMER or MetaCyc_GJJ1_6289_MONOMER or MetaCyc_GJJ1_6340_MONOMER or MetaCyc_GJJ1_5008_MONOMER

720. MNXR61853_i, EC 2.3.1.169
   CoA + a [methyl-Co(III) corrinoid Fe-S protein] + carbon monoxide <-> acetyl-CoA(4-) + a [Co(I) corrinoid Fe-S protein]  (intracellular)
   Genes: MetaCyc_GJJ1_6809_MONOMER

721. MNXR20546_i, EC 2.1.1.258
   5-methyltetrahydrofolate(2-) + a [Co(I) corrinoid Fe-S protein] <-> (6S)-5,6,7,8-tetrahydrofolate + a [methyl-Co(III) corrinoid Fe-S protein]  (intracellular)

722. MNXR62026_i, EC 2.1.2.9
   (6S)-5,6,7,8-tetrahydrofolate + N-formylmethionyl-tRNA(fMet) <-> 10-formyltetrahydrofolate(2-) + L-methionyl-tRNA(fMet)  (intracellular)
   Genes: MetaCyc_GJJ1_4709_MONOMER or MetaCyc_GJJ1_7159_MONOMER

723. R09093
   (6R)-5,10-methylenetetrahydrofolate + H2O <-> formaldehyde + (6S)-5,6,7,8-tetrahydrofolate  (intracellular)

724. MNXR22346_i, EC 3.1.2.-
   H2O + 3-[(3aS,4S,5R,7aS)-5-hydroxy-7a-methyl-1-oxo-octahydro-1H-inden-4-yl]-3-oxopropanoyl-CoA <-> H(+) + 3-[(3aS,4S,5R,7aS)-5-hydroxy-7a-methyl-1-oxo-octahydro-1H-indene-4-carboxylate + acetyl-CoA(4-)  (intracellular)

725. Acetyl-CoA:chloramphenicol O3-acetyltransferase, EC 2.3.1.28
   CoA + chloramphenicol 3-acetate <-> acetyl-CoA(4-) + chloramphenicol  (intracellular)
   Genes: MetaCyc_GJJ1_2199_MONOMER

726. (E)-Glutaconate CoA-transferase, EC 2.8.3.12
   acetate + trans-glutaconyl-CoA <-> acetyl-CoA(4-) + (E)-glutaconate(2-)  (intracellular)
   Genes: MetaCyc_GJJ1_9066_MONOMER

727. MNXR58194_i, EC 2.8.3.12
   3 H(+) + acetate + 2-Hydroxyglutaryl-CoA <-> 4 H(+) + acetyl-CoA(4-) + (R)-2-hydroxyglutarate  (intracellular)
   Genes: MetaCyc_GJJ1_9066_MONOMER

728. Acetyl-CoA:kanamycin-B N6'-acetyltransferase, EC 2.3.1.82
   H(+) + CoA + N(6')-acetylkanamycin B(4+) <-> acetyl-CoA(4-) + kanamycin B(5+)  (intracellular)
   Genes: MetaCyc_GJJ1_3785_MONOMER

729. MNXR19372_i, EC 2.3.1.128
   CoA + a ribosomal protein-N-acetyl-L-alanine <-> acetyl-CoA(4-) + a ribosomal protein-L-alanine  (intracellular)
   Genes: MetaCyc_GJJ1_5631_MONOMER or MetaCyc_GJJ1_5728_MONOMER

730. MNXR63875_i, EC 6.4.1.2
   a biotinylated [BCCP dimer] + malonyl-CoA <-> a carboxylated-biotinylated [BCCP dimer] + acetyl-CoA(4-)  (intracellular)
   Genes: MetaCyc_GJJ1_5008_MONOMER

731. MNXR61944_i, EC 2.3.1.86
   H(+) + NADH(2-) + acetyl-CoA(4-) + NADPH + malonyl-CoA <-> CoA + CO(2) + acyl-CoA + NADP(+) + NAD(+)  (intracellular)
   Genes: MetaCyc_GJJ1_9055_MONOMER or MetaCyc_GJJ1_947_MONOMER or MetaCyc_GJJ1_1425_MONOMER or MetaCyc_GJJ1_1584_MONOMER or MetaCyc_GJJ1_2304_MONOMER or MetaCyc_GJJ1_2516_MONOMER or MetaCyc_GJJ1_2648_MONOMER or MetaCyc_GJJ1_2779_MONOMER or MetaCyc_GJJ1_3944_MONOMER or MetaCyc_GJJ1_3959_MONOMER or MetaCyc_GJJ1_3963_MONOMER or MetaCyc_GJJ1_4061_MONOMER or MetaCyc_GJJ1_4672_MONOMER or MetaCyc_GJJ1_4686_MONOMER or MetaCyc_GJJ1_4688_MONOMER or MetaCyc_GJJ1_5506_MONOMER or MetaCyc_GJJ1_5690_MONOMER or MetaCyc_GJJ1_5819_MONOMER or MetaCyc_GJJ1_5951_MONOMER or MetaCyc_GJJ1_5964_MONOMER or MetaCyc_GJJ1_6085_MONOMER or MetaCyc_GJJ1_6116_MONOMER or MetaCyc_GJJ1_6395_MONOMER

732. MNXR20070_i, EC 1.3.3.6
   dioxygen + acyl-CoA <-> hydrogen peroxide + a trans-2-enoyl-CoA  (intracellular)
   Genes: MetaCyc_GJJ1_2045_MONOMER

733. MNXR62267_i, EC 1.3.3.6
   dioxygen + a 2,3,4-saturated fatty acyl CoA <-> hydrogen peroxide + a trans-2-enoyl-CoA  (intracellular)

734. MNXR20332_i, EC 5.3.3.8
   a cis-3-enoyl-CoA <-> a trans-2-enoyl-CoA  (intracellular)
   Genes: MetaCyc_GJJ1_4202_MONOMER

735. MNXR62829_i, EC 1.14.13.-
   2 H(+) + NADH(2-) + dioxygen + 2,3-dihydroxybenzoate <-> CO(2) + pyrogallol + H2O + NAD(+)  (intracellular)

736. 1,2,3-Trihydroxybenzene:oxygen 1,2-oxidoreductase (decyclizing), EC 1.13.11.35
   2 H(+) + (3E)-2-oxohex-3-enedioate <-> pyrogallol + dioxygen  (intracellular)

737. MNXR22261_i, EC 1.4.3.19
   H(+) + 2-iminoacetate + hydrogen peroxide <-> glycine + dioxygen  (intracellular)

738. MNXR36124_i, EC 3.4.11.2
   S-alkyl-L-cysteine + glycine <-> a [Cys-Gly]-S-conjugate + H2O  (intracellular)
   Genes: MetaCyc_GJJ1_1381_MONOMER or MetaCyc_GJJ1_1936_MONOMER

739. MNXR63160_i, EC 3.4.11.2
   H2O + 4-hydroxy-2-nonenal-[Cys-Gly] conjugate <-> glycine + 4-hydroxy-2-nonenal-[L-Cys] conjugate  (intracellular)

740. MNXR22215_i
   2 Fe(2+) + 2 dioxygen <-> 2 Fe(3+) + 2 superoxide  (intracellular)

741. MNXR62621_i
   H(+) + Fe(2+) + hydrogen peroxide <-> Fe(3+) + H2O + hydroxyl  (intracellular)

742. MNXR62371_i
   H(+) + 8-oxo-GTP <-> GTP + hydroxyl  (intracellular)

743. MNXR62372_i
   H(+) + 8-oxo-dGTP <-> dGTP(3-) + hydroxyl  (intracellular)

744. nitric oxide, NADPH2:oxygen oxidoreductase, EC 1.14.12.17
   H(+) + 2 nitrate + NADP(+) <-> 2 nitric oxide + 2 dioxygen + NADPH  (intracellular)
   Genes: MetaCyc_GJJ1_2263_MONOMER

745. MNXR63351_i
   2 H(+) + H2O + dioxygen + 4-Imidazolone-5-propanoate <-> NH4(+) + formate + 4-oxoglutaramate  (intracellular)

746. GTP 7,8-8,9-dihydrolase, EC 3.5.4.16
   H2O + GTP <-> H(+) + formate + 7,8-dihydroneopterin 3'-triphosphate(4-)  (intracellular)
   Genes: MetaCyc_GJJ1_8778_MONOMER or MetaCyc_GJJ1_7560_MONOMER or MetaCyc_GJJ1_4405_MONOMER

747. Formyl-L-methionyl peptide amidohydrolase, EC 3.5.1.88
   H2O + formyl-L-methionyl peptide <-> H(+) + formate + methionyl peptide  (intracellular)
   Genes: MetaCyc_GJJ1_2174_MONOMER or MetaCyc_GJJ1_2617_MONOMER

748. MNXR63855_i, EC 2.8.3.16
   formate + oxalyl-CoA(5-) <-> oxalate(2-) + formyl-CoA  (intracellular)
   Genes: MetaCyc_GJJ1_394_MONOMER or MetaCyc_GJJ1_417_MONOMER or MetaCyc_GJJ1_2872_MONOMER or MetaCyc_GJJ1_3064_MONOMER or MetaCyc_GJJ1_763_MONOMER or MetaCyc_GJJ1_2281_MONOMER or MetaCyc_GJJ1_2934_MONOMER or MetaCyc_GJJ1_3348_MONOMER or MetaCyc_GJJ1_7072_MONOMER

749. MNXR62057_i, EC 4.1.1.8
   H(+) + oxalyl-CoA(5-) <-> CO(2) + formyl-CoA  (intracellular)

750. MNXR24112_i, EC 1.2.4.1
   H(+) + pyruvate + a [pyruvate dehydrogenase E2 protein] N6-lipoyl-L-lysine <-> CO(2) + a [pyruvate dehydrogenase E2 protein] N6-S-acetyldihydrolipoyl-L-lysine  (intracellular)
   Genes: MetaCyc_GJJ1_7659_MONOMER or MetaCyc_GJJ1_1065_MONOMER or MetaCyc_GJJ1_8917_MONOMER or MetaCyc_GJJ1_8918_MONOMER or MetaCyc_GJJ1_7903_MONOMER or MetaCyc_GJJ1_542_MONOMER or MetaCyc_GJJ1_1196_MONOMER or MetaCyc_GJJ1_1575_MONOMER or MetaCyc_GJJ1_1576_MONOMER or MetaCyc_GJJ1_2564_MONOMER or MetaCyc_GJJ1_3298_MONOMER or MetaCyc_GJJ1_3302_MONOMER or MetaCyc_GJJ1_3317_MONOMER or MetaCyc_GJJ1_3318_MONOMER or MetaCyc_GJJ1_3376_MONOMER or MetaCyc_GJJ1_3377_MONOMER

751. MNXR62612_i
   Thiamine diphosphate + a [pyruvate dehydrogenase E2 protein] N6-S-acetyldihydrolipoyl-L-lysine <-> a [pyruvate dehydrogenase E2 protein] N6-lipoyl-L-lysine + 2-Hydroxyethyl-ThPP  (intracellular)
   Genes: MetaCyc_GJJ1_7659_MONOMER or MetaCyc_GJJ1_1065_MONOMER or MetaCyc_GJJ1_8917_MONOMER or MetaCyc_GJJ1_8918_MONOMER or MetaCyc_GJJ1_7903_MONOMER or MetaCyc_GJJ1_542_MONOMER or MetaCyc_GJJ1_1196_MONOMER or MetaCyc_GJJ1_1575_MONOMER or MetaCyc_GJJ1_1576_MONOMER or MetaCyc_GJJ1_2564_MONOMER or MetaCyc_GJJ1_3298_MONOMER or MetaCyc_GJJ1_3302_MONOMER or MetaCyc_GJJ1_3317_MONOMER or MetaCyc_GJJ1_3318_MONOMER or MetaCyc_GJJ1_3376_MONOMER or MetaCyc_GJJ1_3377_MONOMER

752. 2-Acetolactate pyruvate-lyase (carboxylating), EC 2.2.1.6
   pyruvate + 2-Hydroxyethyl-ThPP <-> H(+) + 2-acetyllactate + Thiamine diphosphate  (intracellular)
   Genes: RHA1_ro01259 or RHA1_ro03980 or RHA1_ro04554 or RHA1_ro04562 or RHA1_ro05712 or RHA1_ro06486 or RHA1_ro06487

753. MNXR57101_i, EC 2.7.6.2
   H(+) + AMP + Thiamine diphosphate <-> ATP + thiamine(1+)  (intracellular)

754. MNXR5047_i, EC 3.1.3.2
   H2O + thiamine(1+) monophosphate(2-) <-> thiamine(1+) + phosphate  (intracellular)
   Genes: MetaCyc_GJJ1_1180_MONOMER

755. MNXR61624_i, EC 1.2.1.-
   CoA + 4-methyl-2-oxopentanoate + NAD(+) <-> NADH(2-) + CO(2) + isovaleryl-CoA  (intracellular)
   Genes: MetaCyc_GJJ1_8918_MONOMER

756. MNXR62608_i, EC 4.1.1.32
   CO(2) + phosphoenolpyruvate + IDP <-> ITP(3-) + oxaloacetate  (intracellular)
   Genes: MetaCyc_GJJ1_5177_MONOMER

757. MNXR64061_i, EC 6.4.1.3
   H(+) + 2-carboxyl-cerotoyl-CoA <-> hexacosanoyl-CoA + CO(2)  (intracellular)
   Genes: MetaCyc_GJJ1_3739_MONOMER or MetaCyc_GJJ1_6279_MONOMER or MetaCyc_GJJ1_6289_MONOMER or MetaCyc_GJJ1_8198_MONOMER or MetaCyc_GJJ1_1201_MONOMER or MetaCyc_GJJ1_3741_MONOMER or MetaCyc_GJJ1_4063_MONOMER or MetaCyc_GJJ1_6567_MONOMER

758. 3-methyl-2-oxobutanoate:NAD+ oxidoreductase (CoA-mehtylpropanoylating), EC 1.2.1.25
   CoA + 3-methyl-2-oxobutanoate + NAD(+) <-> NADH(2-) + CO(2) + isobutyryl-CoA  (intracellular)

759. MNXR22886_i, EC 4.1.1.72
   H(+) + 3-methyl-2-oxobutanoate <-> CO(2) + isobutyraldehyde  (intracellular)

760. MNXR20554_i, EC 1.2.4.4
   (S)-3-methyl-2-oxovalerate + an [apo BCAA dehydrogenase E2 protein] N6-lipoyl-L-lysine <-> [lipoamide acyltransferase] N6-S-[2-methylbutanoyl]dihydrolipoyl-L-lysine + CO(2)  (intracellular)

761. MNXR37192_i, EC 2.3.1.168
   2-methylbutanoyl-CoA + an [apo BCAA dehydrogenase E2 protein] N6-dihydrolipoyl-L-lysine <-> [lipoamide acyltransferase] N6-S-[2-methylbutanoyl]dihydrolipoyl-L-lysine + CoA  (intracellular)

762. (S)-3-methyl-2-oxopentanoate:NAD+ 2-oxidoreductase (CoA-methylbutanoylating), EC 1.2.1.-, 1.2.1.25
   CoA + (S)-3-methyl-2-oxovalerate + NAD(+) <-> NADH(2-) + CO(2) + 2-methylbutanoyl-CoA  (intracellular)

763. R03758, EC 1.1.1.103
   2 H(+) + L-2-amino-3-oxobutanoate <-> ammonioacetone + CO(2)  (intracellular)

764. phytanoyl-CoA, 2-oxoglutarate:oxygen oxidoreductase (2-hydroxylating), EC 1.14.11.18
   CO(2) + succinate(2-) + 2-hydroxyphytanoyl-CoA(4-) <-> 2-oxoglutarate + dioxygen + phytanoyl-CoA(4-)  (intracellular)
   Genes: MetaCyc_GJJ1_5303_MONOMER

765. MNXR64142_i, EC 1.14.11.-
   CO(2) + succinate(2-) + a 2-hydroxy-3-methyl-branched 2,3,4-saturated fatty acyl-CoA <-> 2-oxoglutarate + dioxygen + a 3-methyl-branched 2,3,4-saturated fatty acyl-CoA  (intracellular)
   Genes: MetaCyc_GJJ1_5303_MONOMER

766. MNXR24051_i, EC 1.14.13.20
   H2O + NADP(+) + 5-chloro-3-methylcatechol <-> H(+) + 4-chloro-2-methylphenol + dioxygen + NADPH  (intracellular)
   Genes: MetaCyc_GJJ1_8742_MONOMER or MetaCyc_GJJ1_538_MONOMER

767. MNXR61452_i, EC 1.13.11.16
   H(+) + (2Z,4E)-2-hydroxy-6-oxonona-2,4-diene-1,9-dioate <-> dioxygen + 3-(2,3-dihydroxyphenyl)propanoate  (intracellular)
   Genes: MetaCyc_GJJ1_518_MONOMER

768. MNXR21314_i, EC 1.13.11.2
   H(+) + 2-hydroxy-6-oxohepta-2,4-dienoate <-> 3-methylcatechol + dioxygen  (intracellular)
   Genes: MetaCyc_GJJ1_7358_MONOMER or MetaCyc_GJJ1_3862_MONOMER

769. MNXR22199_i, EC 1.3.3.6
   a cis-5-enoyl-CoA + dioxygen <-> a trans2,cis-5-dienoyl-CoA + hydrogen peroxide  (intracellular)
   Genes: MetaCyc_GJJ1_2045_MONOMER

770. MNXR20999_i, EC 1.3.3.6
   dioxygen + OPC4-CoA <-> hydrogen peroxide + OPC4-trans-2-enoyl-CoA  (intracellular)
   Genes: MetaCyc_GJJ1_2045_MONOMER

771. MNXR20998_i, EC 1.3.3.6
   dioxygen + OPC6-CoA <-> hydrogen peroxide + OPC6-trans-2-enoyl-CoA  (intracellular)
   Genes: MetaCyc_GJJ1_2045_MONOMER

772. MNXR20997_i, EC 1.3.3.6
   dioxygen + OPC8-CoA <-> hydrogen peroxide + OPC8-trans-2-enoyl-CoA  (intracellular)
   Genes: MetaCyc_GJJ1_2045_MONOMER

773. MNXR22297_i, EC 1.3.3.6
   hydrogen peroxide + trans-oct-2-enoyl-CoA <-> octanoyl-CoA(4-) + dioxygen  (intracellular)

774. MNXR20142_i, EC 1.4.3.2
   H(+) + H2O + dioxygen + L-argininium(1+) <-> H(+) + 5-guanidino-2-oxopentanoate + NH4(+) + hydrogen peroxide  (intracellular)
   Genes: MetaCyc_GJJ1_2015_MONOMER

775. MNXR49238_i, EC 1.4.5.-
   NH4(+) + pyruvate + an electron-transfer-related quinol <-> D-alanine zwitterion + H2O + an electron-transfer-related quinone  (intracellular)

776. MNXR49865_i, EC 1.1.5.3
   glycerone phosphate + an electron-transfer-related quinol <-> an electron-transfer-related quinone + sn-glycerol 3-phosphate(2-)  (intracellular)
   Genes: MetaCyc_GJJ1_6262_MONOMER

777. MNXR49244_i, EC 1.1.5.-
   pyruvate + an electron-transfer-related quinol <-> an electron-transfer-related quinone + (R)-lactate  (intracellular)

778. MNXR49847_i, EC 1.6.5.10
   H(+) + an electron-transfer-related quinone + NADPH <-> NADP(+) + an electron-transfer-related quinol  (intracellular)
   Genes: MetaCyc_GJJ1_1508_MONOMER

779. MNXR62516_i, EC 1.2.1.-
   H(+) + H(+) + apo-4'-lycopenoate + NADPH <-> apo-4'-lycopenal + H2O + NADP(+)  (intracellular)
   Genes: MetaCyc_GJJ1_9064_MONOMER or MetaCyc_GJJ1_8731_MONOMER or MetaCyc_GJJ1_7298_MONOMER or MetaCyc_GJJ1_308_MONOMER or MetaCyc_GJJ1_1790_MONOMER or MetaCyc_GJJ1_2496_MONOMER or MetaCyc_GJJ1_2608_MONOMER or MetaCyc_GJJ1_2645_MONOMER or MetaCyc_GJJ1_2658_MONOMER or MetaCyc_GJJ1_2829_MONOMER or MetaCyc_GJJ1_2862_MONOMER or MetaCyc_GJJ1_2890_MONOMER or MetaCyc_GJJ1_2896_MONOMER or MetaCyc_GJJ1_3281_MONOMER or MetaCyc_GJJ1_3355_MONOMER or MetaCyc_GJJ1_3357_MONOMER or MetaCyc_GJJ1_4660_MONOMER or MetaCyc_GJJ1_5330_MONOMER or MetaCyc_GJJ1_5596_MONOMER or MetaCyc_GJJ1_7112_MONOMER

780. MNXR32099_i, EC 1.3.1.54
   H(+) + NADPH + precorrin-6A <-> NADP(+) + precorrin-6B  (intracellular)
   Genes: MetaCyc_GJJ1_825_MONOMER

781. RXN-14014
   (4S)-4-hydroxy-2,3,4,5-tetrahydro-(2S)-dipicolinate + NADPH + H(+) <-> (S)-2,3,4,5-tetrahydrodipicolinate(2-) + NADP(+) + H2O  (intracellular)
   Genes: MetaCyc_GJJ1_6736_MONOMER

782. MNXR5632_i, EC 1.1.1.-, 1.1.1.42
   H(+) + oxalatosuccinate(3-) + NADPH <-> D-threo-isocitrate(3-) + NADP(+)  (intracellular)
   Genes: MetaCyc_GJJ1_618_MONOMER

783. MNXR444_i, EC 4.2.1.3
   H2O + cis-aconitate(3-) <-> D-threo-isocitrate(3-)  (intracellular)
   Genes: MetaCyc_GJJ1_7538_MONOMER or MetaCyc_GJJ1_7545_MONOMER or MetaCyc_GJJ1_2397_MONOMER or MetaCyc_GJJ1_7203_MONOMER

784. RXN-14047
   citrate <-> D-threo-isocitrate(3-)  (intracellular)
   Genes: MetaCyc_GJJ1_7538_MONOMER or MetaCyc_GJJ1_7545_MONOMER or MetaCyc_GJJ1_2397_MONOMER or MetaCyc_GJJ1_7203_MONOMER

785. MNXR1262_i
   H(+) + cobalt-precorrin-6A + NADPH <-> cobalt-precorrin-6B + NADP(+)  (intracellular)

786. MNXR17541_i, EC 2.1.1.-
   H(+) + S-adenosyl-L-homocysteine + cobalt-precorrin-7 <-> S-adenosyl-L-methionine + cobalt-precorrin-6B  (intracellular)

787. S-adenosyl-L-methionine:(E)-prop-1-ene-1,2,3-tricarboxylate 2'-O-methyltransferase, EC 2.1.1.144
   trans-aconitate(3-) + S-adenosyl-L-methionine <-> S-adenosyl-L-homocysteine + (2E)-3-(methoxycarbonyl)pent-2-enedioate(2-)  (intracellular)
   Genes: MetaCyc_GJJ1_2296_MONOMER or MetaCyc_GJJ1_5779_MONOMER

788. MNXR36765_i, EC 2.1.1.131
   2 H(+) + precorrin-4(8-) + S-adenosyl-L-homocysteine <-> S-adenosyl-L-methionine + precorrin-3B  (intracellular)
   Genes: MetaCyc_GJJ1_174_MONOMER

789. MNXR9218_i, EC 2.1.1.195
   2 H(+) + S-adenosyl-L-homocysteine + cobalt-precorrin-6A <-> S-adenosyl-L-methionine + cobalt-precorrin-5B  (intracellular)

790. MNXR9226_i, EC 3.7.1.12
   H2O + cobalt-precorrin-5A <-> H(+) + cobalt-precorrin-5B + acetaldehyde  (intracellular)

791. fluoroacetaldehyde:L-threonine aldehydetransferase, EC 2.2.1.8
   4-fluoro-L-threonine zwitterion + acetaldehyde <-> L-threonine zwitterion + fluoroacetaldehyde  (intracellular)

792. MNXR21145_i
   2 H2O + dihydroxyphenyl-5-methyloxazoline-VibF + a VibB aryl-carrier protein <-> L-threonine zwitterion + 2,3-dihydroxybenzoate-VibB + a NRPS VibF  (intracellular)

793. MNXR21146_i
   bis(3-azaniumylpropyl)azanium + 2,3-dihydroxybenzoate-VibB <-> norspermidine-2,3-dihydroxybenzoate + H2O + a VibB aryl-carrier protein  (intracellular)

794. MNXR21148_i
   norspermidine-2,3-dihydroxybenzoate + dihydroxyphenyl-5-methyloxazoline-VibF <-> dihydroxyphenyl-5-methyloxazoline-norspermidine-2,3-dihydroxybenzoate + a NRPS VibF  (intracellular)

795. MNXR21149_i
   vibriobactin + a NRPS VibF <-> dihydroxyphenyl-5-methyloxazoline-norspermidine-2,3-dihydroxybenzoate + dihydroxyphenyl-5-methyloxazoline-VibF  (intracellular)

796. MNXR21147_i
   AMP + 2,3-dihydroxybenzoate-VibB <-> 2,3-dihydroxybenzoyl 5'-adenylate(1-) + a VibB aryl-carrier protein  (intracellular)

797. ATP:2,3-dihydroxybenzoate adenylyltransferase, EC 2.7.7.58
   H(+) + ATP + 2,3-dihydroxybenzoate <-> diphosphate(3-) + 2,3-dihydroxybenzoyl 5'-adenylate(1-)  (intracellular)
   Genes: MetaCyc_GJJ1_481_MONOMER or MetaCyc_GJJ1_4790_MONOMER

798. MNXR64146_i, EC 6.2.1.-
   diphosphate(3-) + AMP + a (R)-2-hydroxy straight chain 2,3,4-saturated fatty acyl CoA <-> CoA + ATP + a (R)-2-hydroxy straight chain 2,3,4-saturated fatty acid  (intracellular)

799. MNXR62726_i, EC 6.2.1.3
   diphosphate(3-) + AMP + eicosapentaenoyl-CoA <-> CoA + all-cis-5,8,11,14,17-icosapentaenoate + ATP  (intracellular)
   Genes: MetaCyc_GJJ1_8909_MONOMER or MetaCyc_GJJ1_8726_MONOMER or MetaCyc_GJJ1_7297_MONOMER or MetaCyc_GJJ1_7698_MONOMER or MetaCyc_GJJ1_54_MONOMER or MetaCyc_GJJ1_2282_MONOMER or MetaCyc_GJJ1_2290_MONOMER or MetaCyc_GJJ1_2656_MONOMER or MetaCyc_GJJ1_2881_MONOMER or MetaCyc_GJJ1_3458_MONOMER or MetaCyc_GJJ1_3464_MONOMER or MetaCyc_GJJ1_6043_MONOMER or MetaCyc_GJJ1_6689_MONOMER or MetaCyc_GJJ1_7027_MONOMER or MetaCyc_GJJ1_7114_MONOMER or MetaCyc_GJJ1_8658_MONOMER or MetaCyc_GJJ1_8831_MONOMER or MetaCyc_GJJ1_8224_MONOMER or MetaCyc_GJJ1_367_MONOMER or MetaCyc_GJJ1_1120_MONOMER or MetaCyc_GJJ1_1495_MONOMER or MetaCyc_GJJ1_1532_MONOMER or MetaCyc_GJJ1_1897_MONOMER or MetaCyc_GJJ1_2069_MONOMER or MetaCyc_GJJ1_2702_MONOMER or MetaCyc_GJJ1_2706_MONOMER or MetaCyc_GJJ1_3744_MONOMER or MetaCyc_GJJ1_3776_MONOMER or MetaCyc_GJJ1_4489_MONOMER or MetaCyc_GJJ1_6031_MONOMER or MetaCyc_GJJ1_6986_MONOMER

800. MNXR1994_i, EC 6.2.1.3
   caprate + CoA + ATP <-> diphosphate(3-) + AMP + decanoyl-CoA  (intracellular)
   Genes: MetaCyc_GJJ1_8909_MONOMER or MetaCyc_GJJ1_8726_MONOMER or MetaCyc_GJJ1_7297_MONOMER or MetaCyc_GJJ1_7698_MONOMER or MetaCyc_GJJ1_54_MONOMER or MetaCyc_GJJ1_2282_MONOMER or MetaCyc_GJJ1_2290_MONOMER or MetaCyc_GJJ1_2656_MONOMER or MetaCyc_GJJ1_2881_MONOMER or MetaCyc_GJJ1_3458_MONOMER or MetaCyc_GJJ1_3464_MONOMER or MetaCyc_GJJ1_6043_MONOMER or MetaCyc_GJJ1_6689_MONOMER or MetaCyc_GJJ1_7027_MONOMER or MetaCyc_GJJ1_7114_MONOMER

801. MNXR2041_i, EC 6.2.1.2, 6.2.1.3
   diphosphate(3-) + AMP + octanoyl-CoA(4-) <-> CoA + ATP + octanoate  (intracellular)
   Genes: MetaCyc_GJJ1_8909_MONOMER or MetaCyc_GJJ1_8726_MONOMER or MetaCyc_GJJ1_7297_MONOMER or MetaCyc_GJJ1_7698_MONOMER or MetaCyc_GJJ1_54_MONOMER or MetaCyc_GJJ1_2282_MONOMER or MetaCyc_GJJ1_2290_MONOMER or MetaCyc_GJJ1_2656_MONOMER or MetaCyc_GJJ1_2881_MONOMER or MetaCyc_GJJ1_3458_MONOMER or MetaCyc_GJJ1_3464_MONOMER or MetaCyc_GJJ1_6043_MONOMER or MetaCyc_GJJ1_6689_MONOMER or MetaCyc_GJJ1_7027_MONOMER or MetaCyc_GJJ1_7114_MONOMER

802. RXN66-480
   phytenate: C20H37O2 + ATP + CoA <-> phytenoyl-CoA: C41H68N7O17P3S + AMP + diphosphate(3-)  (intracellular)
   Genes: MetaCyc_GJJ1_8909_MONOMER or MetaCyc_GJJ1_8726_MONOMER or MetaCyc_GJJ1_7297_MONOMER or MetaCyc_GJJ1_7698_MONOMER or MetaCyc_GJJ1_54_MONOMER or MetaCyc_GJJ1_2282_MONOMER or MetaCyc_GJJ1_2290_MONOMER or MetaCyc_GJJ1_2656_MONOMER or MetaCyc_GJJ1_2881_MONOMER or MetaCyc_GJJ1_3458_MONOMER or MetaCyc_GJJ1_3464_MONOMER or MetaCyc_GJJ1_6043_MONOMER or MetaCyc_GJJ1_6689_MONOMER or MetaCyc_GJJ1_7027_MONOMER or MetaCyc_GJJ1_7114_MONOMER or MetaCyc_GJJ1_8658_MONOMER or MetaCyc_GJJ1_8831_MONOMER or MetaCyc_GJJ1_8224_MONOMER or MetaCyc_GJJ1_367_MONOMER or MetaCyc_GJJ1_1120_MONOMER or MetaCyc_GJJ1_1495_MONOMER or MetaCyc_GJJ1_1532_MONOMER or MetaCyc_GJJ1_1897_MONOMER or MetaCyc_GJJ1_2069_MONOMER or MetaCyc_GJJ1_2702_MONOMER or MetaCyc_GJJ1_2706_MONOMER or MetaCyc_GJJ1_3744_MONOMER or MetaCyc_GJJ1_3776_MONOMER or MetaCyc_GJJ1_4489_MONOMER or MetaCyc_GJJ1_6031_MONOMER or MetaCyc_GJJ1_6986_MONOMER

803. RXN66-484
   pristanate + CoA + ATP <-> pristanoyl-CoA + diphosphate(3-) + AMP  (intracellular)
   Genes: MetaCyc_GJJ1_8909_MONOMER or MetaCyc_GJJ1_8726_MONOMER or MetaCyc_GJJ1_7297_MONOMER or MetaCyc_GJJ1_7698_MONOMER or MetaCyc_GJJ1_54_MONOMER or MetaCyc_GJJ1_2282_MONOMER or MetaCyc_GJJ1_2290_MONOMER or MetaCyc_GJJ1_2656_MONOMER or MetaCyc_GJJ1_2881_MONOMER or MetaCyc_GJJ1_3458_MONOMER or MetaCyc_GJJ1_3464_MONOMER or MetaCyc_GJJ1_6043_MONOMER or MetaCyc_GJJ1_6689_MONOMER or MetaCyc_GJJ1_7027_MONOMER or MetaCyc_GJJ1_7114_MONOMER

804. MNXR55353_i, EC 6.2.1.3
   diphosphate(3-) + (Z)-15-tetracosenoyl-CoA + AMP <-> CoA + ATP + nervonate  (intracellular)
   Genes: MetaCyc_GJJ1_8909_MONOMER or MetaCyc_GJJ1_8726_MONOMER or MetaCyc_GJJ1_7297_MONOMER or MetaCyc_GJJ1_7698_MONOMER or MetaCyc_GJJ1_54_MONOMER or MetaCyc_GJJ1_2282_MONOMER or MetaCyc_GJJ1_2290_MONOMER or MetaCyc_GJJ1_2656_MONOMER or MetaCyc_GJJ1_2881_MONOMER or MetaCyc_GJJ1_3458_MONOMER or MetaCyc_GJJ1_3464_MONOMER or MetaCyc_GJJ1_6043_MONOMER or MetaCyc_GJJ1_6689_MONOMER or MetaCyc_GJJ1_7027_MONOMER or MetaCyc_GJJ1_7114_MONOMER or MetaCyc_GJJ1_8658_MONOMER or MetaCyc_GJJ1_8831_MONOMER or MetaCyc_GJJ1_8224_MONOMER or MetaCyc_GJJ1_367_MONOMER or MetaCyc_GJJ1_1120_MONOMER or MetaCyc_GJJ1_1495_MONOMER or MetaCyc_GJJ1_1532_MONOMER or MetaCyc_GJJ1_1897_MONOMER or MetaCyc_GJJ1_2069_MONOMER or MetaCyc_GJJ1_2702_MONOMER or MetaCyc_GJJ1_2706_MONOMER or MetaCyc_GJJ1_3744_MONOMER or MetaCyc_GJJ1_3776_MONOMER or MetaCyc_GJJ1_4489_MONOMER or MetaCyc_GJJ1_6031_MONOMER or MetaCyc_GJJ1_6986_MONOMER

805. MNXR63935_i, EC 2.5.1.75
   Dimethylallyl diphosphate + polynucleotide <-> diphosphate(3-) + a tRNA containing N6-dimethylallyladenosine  (intracellular)
   Genes: MetaCyc_GJJ1_6772_MONOMER

806. MNXR63502_i, EC 2.7.7.75
   H(+) + ATP + molybdopterin(3-) <-> diphosphate(3-) + adenylyl-molybdopterin  (intracellular)
   Genes: MetaCyc_GJJ1_6424_MONOMER

807. adenylyl-molybdopterin:molybdate molybdate transferase (AMP-forming), EC 2.10.1.1
   H(+) + molybdic acid + adenylyl-molybdopterin <-> 3 H(+) + AMP + H2O + MoO2-molybdopterin cofactor  (intracellular)
   Genes: MetaCyc_GJJ1_6425_MONOMER

808. MNXR62077_i, EC 6.2.1.17
   diphosphate(3-) + AMP + propanoyl-CoA <-> CoA + ATP + propionate  (intracellular)
   Genes: MetaCyc_GJJ1_5003_MONOMER

809. geranylgeranyl-diphosphate:geranylgeranyl-diphosphate geranylgeranyltransferase, EC 2.5.1.-, 2.5.1.99
   2 Geranylgeranyl diphosphate <-> 2 diphosphate(3-) + all-trans-phytoene  (intracellular)
   Genes: MetaCyc_GJJ1_1108_MONOMER

810. MNXR37815_i, EC 2.1.1.151
   H(+) + S-adenosyl-L-homocysteine + cobalt-precorrin-3 <-> S-adenosyl-L-methionine + cobalt-precorrin-2  (intracellular)

811. MNXR63613_i, EC 4.99.1.3
   4 H(+) + cobalt-precorrin-2 <-> precorrin-2(7-) + Co(2+)  (intracellular)

812. MNXR4115_i, EC 2.1.1.130
   H(+) + precorrin-3A(7-) + S-adenosyl-L-homocysteine <-> S-adenosyl-L-methionine + precorrin-2(7-)  (intracellular)
   Genes: MetaCyc_GJJ1_174_MONOMER

813. MNXR6043_i, EC 2.1.1.107
   S-adenosyl-L-homocysteine + precorrin-2(7-) <-> S-adenosyl-L-methionine + precorrin-1(8-)  (intracellular)
   Genes: MetaCyc_GJJ1_2049_MONOMER or MetaCyc_GJJ1_6614_MONOMER

814. S-adenosyl-L-methionine:uroporphyrinogen-III C-methyltransferase, EC 2.1.1.107
   H(+) + S-adenosyl-L-homocysteine + precorrin-1(8-) <-> S-adenosyl-L-methionine + uroporphyrinogen III(8-)  (intracellular)
   Genes: MetaCyc_GJJ1_2049_MONOMER or MetaCyc_GJJ1_6614_MONOMER

815. R02961, EC 2.1.1.72
   H(+) + DNA-6-Methyl-Amino-Purines + S-adenosyl-L-homocysteine <-> DNA-Adenines + S-adenosyl-L-methionine  (intracellular)
   Genes: MetaCyc_GJJ1_9038_MONOMER

816. MNXR57541_i, EC 2.1.1.221
   H(+) + S-adenosyl-L-homocysteine + N1-methylguanine9 in tRNA <-> guanine9 in tRNA + S-adenosyl-L-methionine  (intracellular)
   Genes: MetaCyc_GJJ1_6535_MONOMER

817. MNXR57540_i, EC 2.1.1.228
   H(+) + S-adenosyl-L-homocysteine + N1-methylguanine37 in tRNA <-> guanine37 in tRNA + S-adenosyl-L-methionine  (intracellular)
   Genes: MetaCyc_GJJ1_6535_MONOMER

818. MNXR5286_i, EC 2.1.1.107
   H(+) + 2 S-adenosyl-L-homocysteine + precorrin-2(7-) <-> 2 S-adenosyl-L-methionine + uroporphyrinogen III(8-)  (intracellular)
   Genes: MetaCyc_GJJ1_2049_MONOMER or MetaCyc_GJJ1_6614_MONOMER

819. MNXR24845_i, EC 2.1.1.33
   S-adenosyl-L-homocysteine + N7-methylguanine46 in tRNA <-> guanine46 in tRNA + S-adenosyl-L-methionine  (intracellular)
   Genes: MetaCyc_GJJ1_5173_MONOMER

820. MNXR57397_i, EC 2.1.1.187
   H(+) + N1-methylguanine745 in 23S rRNA + S-adenosyl-L-homocysteine <-> guanine745 in 23S rRNA + S-adenosyl-L-methionine  (intracellular)
   Genes: MetaCyc_GJJ1_5970_MONOMER

821. S-adenosyl-L-methionine:tRNA 5-methylaminomethyl-2-thiouridine methyltransferase, EC 2.1.1.61
   H(+) + S-adenosyl-L-homocysteine + tRNA containing 5-methylaminomethyl-2-thiouridylate <-> S-adenosyl-L-methionine + a tRNA containing 5-aminomethyl-2-thiouridine  (intracellular)
   Genes: MetaCyc_GJJ1_6464_MONOMER

822. MNXR62389_i, EC 2.1.1.197
   S-adenosyl-L-homocysteine + malonyl-CoA methyl ester <-> S-adenosyl-L-methionine + malonyl-CoA  (intracellular)

823. MNXR63796_i, EC 2.3.1.41
   H(+) + a dodecanoyl-[acp] + malonyl-CoA <-> CoA + CO(2) + a 3-oxo-myristoyl-[acp]  (intracellular)
   Genes: MetaCyc_GJJ1_9055_MONOMER or MetaCyc_GJJ1_57_MONOMER or MetaCyc_GJJ1_58_MONOMER or MetaCyc_GJJ1_947_MONOMER or MetaCyc_GJJ1_1256_MONOMER or MetaCyc_GJJ1_1425_MONOMER or MetaCyc_GJJ1_1584_MONOMER or MetaCyc_GJJ1_2304_MONOMER or MetaCyc_GJJ1_2516_MONOMER or MetaCyc_GJJ1_2648_MONOMER or MetaCyc_GJJ1_2779_MONOMER or MetaCyc_GJJ1_3944_MONOMER or MetaCyc_GJJ1_3959_MONOMER or MetaCyc_GJJ1_3963_MONOMER or MetaCyc_GJJ1_4061_MONOMER or MetaCyc_GJJ1_4672_MONOMER or MetaCyc_GJJ1_4686_MONOMER or MetaCyc_GJJ1_4688_MONOMER or MetaCyc_GJJ1_5203_MONOMER or MetaCyc_GJJ1_5506_MONOMER or MetaCyc_GJJ1_5690_MONOMER or MetaCyc_GJJ1_5819_MONOMER or MetaCyc_GJJ1_5951_MONOMER or MetaCyc_GJJ1_5964_MONOMER or MetaCyc_GJJ1_6085_MONOMER or MetaCyc_GJJ1_6116_MONOMER or MetaCyc_GJJ1_6395_MONOMER